Pathway: Biosynthesis of nucleotide sugars - Streptococcus iniae ISET0901
KEGG pathway siq01250
Organism: Streptococcus iniae ISET0901 (Prokaryotes > Bacteria > Bacilli > Streptococcus)
Genes are placed on KEGG's reference pathway by orthology. The organism may not use every step.
Class: Pathway map

UDP-MurNAc biosynthesis, Fru-6P => UDP-MurNAc (module M00995, complete in this genome):
1. D-Fructose 6-phosphate => D-Glucosamine 6-phosphate. L-Glutamine + D-Fructose 6-phosphate <=> L-Glutamate + D-Glucosamine 6-phosphate (R00768, EC 2.6.1.16). Catalysed by glutamine---fructose-6-phosphate transaminase (isomerizing): DQ08_04250.
2. D-Glucosamine 6-phosphate => alpha-D-Glucosamine 1-phosphate. alpha-D-Glucosamine 1-phosphate <=> D-Glucosamine 6-phosphate (R02060, EC 5.4.2.10). Catalysed by phosphoglucosamine mutase: glmM (DQ08_03820).
3. alpha-D-Glucosamine 1-phosphate => N-Acetyl-alpha-D-glucosamine 1-phosphate. Acetyl-CoA + alpha-D-Glucosamine 1-phosphate <=> CoA + N-Acetyl-alpha-D-glucosamine 1-phosphate (R05332, EC 2.3.1.157). Catalysed by bifunctional UDP-N-acetylglucosamine pyrophosphorylase / glucosamine-1-phosphate N-acetyltransferase: glmU (DQ08_07000).
4. N-Acetyl-alpha-D-glucosamine 1-phosphate => UDP-N-acetyl-alpha-D-glucosamine. UTP + N-Acetyl-alpha-D-glucosamine 1-phosphate <=> Diphosphate + UDP-N-acetyl-alpha-D-glucosamine (R00416, EC 2.7.7.23). Catalysed by bifunctional UDP-N-acetylglucosamine pyrophosphorylase / glucosamine-1-phosphate N-acetyltransferase: glmU.
5. UDP-N-acetyl-alpha-D-glucosamine => UDP-N-acetyl-3-(1-carboxyvinyl)-D-glucosamine. Phosphoenolpyruvate + UDP-N-acetyl-alpha-D-glucosamine <=> UDP-N-acetyl-3-(1-carboxyvinyl)-D-glucosamine + Orthophosphate (R00660, EC 2.5.1.7). Catalysed by UDP-N-acetylglucosamine 1-carboxyvinyltransferase: DQ08_03200, DQ08_05820.
6. UDP-N-acetyl-3-(1-carboxyvinyl)-D-glucosamine => UDP-N-acetylmuramate. UDP-N-acetylmuramate + NAD+ <=> UDP-N-acetyl-3-(1-carboxyvinyl)-D-glucosamine + NADH + H+ (R03191, EC 1.3.1.98). Catalysed by UDP-N-acetylmuramate dehydrogenase: murB (DQ08_05170). Alternatively: UDP-N-acetylmuramate + NADP+ <=> UDP-N-acetyl-3-(1-carboxyvinyl)-D-glucosamine + NADPH + H+ (R03192, EC 1.3.1.98). Catalysed by UDP-N-acetylmuramate dehydrogenase: murB.

dTDP-L-Rha biosynthesis, Glc-1P => dTDP-L-Rha (module M00793, complete in this genome):
1. D-Glucose 1-phosphate => dTDP-glucose. dTTP + D-Glucose 1-phosphate <=> Diphosphate + dTDP-glucose (R02328, EC 2.7.7.24). Catalysed by glucose-1-phosphate thymidylyltransferase: DQ08_03685.
2. dTDP-glucose => dTDP-4-oxo-6-deoxy-D-glucose. dTDP-glucose <=> dTDP-4-oxo-6-deoxy-D-glucose + H2O (R06513, EC 4.2.1.46). Catalysed by dTDP-glucose 4,6-dehydratase: DQ08_03695.
3. dTDP-4-oxo-6-deoxy-D-glucose <=> dTDP-4-dehydro-beta-L-rhamnose (R06514, EC 5.1.3.13). Catalysed by dTDP-4-dehydrorhamnose 3,5-epimerase: DQ08_03690.
4. dTDP-4-dehydro-beta-L-rhamnose => dTDP-L-rhamnose. dTDP-L-rhamnose + NADP+ <=> dTDP-4-dehydro-beta-L-rhamnose + NADPH + H+ (R02777, EC 1.1.1.133). Catalysed by dTDP-4-dehydrorhamnose reductase: DQ08_05730.

UDP-Glc biosynthesis, Glc => UDP-Glc (module M00549, complete in this genome):
1. alpha-D-Glucose => alpha-D-Glucose 6-phosphate. ATP + alpha-D-Glucose <=> ADP + alpha-D-Glucose 6-phosphate (R01786, EC 2.7.1.2). Catalysed by glucokinase: DQ08_02695.
2. alpha-D-Glucose 6-phosphate => D-Glucose 1-phosphate. D-Glucose 1-phosphate <=> alpha-D-Glucose 6-phosphate (R00959, EC 5.4.2.2). Catalysed by phosphoglucomutase: DQ08_04530.
3. D-Glucose 1-phosphate => UDP-glucose. UTP + D-Glucose 1-phosphate <=> Diphosphate + UDP-glucose (R00289, EC 2.7.7.9). Catalysed by UTP--glucose-1-phosphate uridylyltransferase: DQ08_09385.

UDP-Gal biosynthesis, Gal => UDP-Gal (module M00554, complete in this genome):
1. alpha-D-Galactose => alpha-D-Galactose 1-phosphate. ATP + alpha-D-Galactose <=> ADP + alpha-D-Galactose 1-phosphate (R01092, EC 2.7.1.6). Catalysed by galactokinase: DQ08_01415.
2. alpha-D-Galactose 1-phosphate => UDP-alpha-D-galactose. UDP-glucose + alpha-D-Galactose 1-phosphate <=> D-Glucose 1-phosphate + UDP-alpha-D-galactose (R00955, EC 2.7.7.12). Catalysed by UDPglucose--hexose-1-phosphate uridylyltransferase: DQ08_01420.

Further reactions:
- UDP-N-acetyl-alpha-D-glucosamine => UDP-2-acetamido-4-dehydro-2,6-dideoxyglucose. UDP-N-acetyl-alpha-D-glucosamine <=> UDP-2-acetamido-4-dehydro-2,6-dideoxyglucose + H2O (R10266, EC 4.2.1.135). Catalysed by UDP-N-acetylglucosamine 4,6-dehydratase: DQ08_04035.
- D-Fructose 6-phosphate <=> D-Mannose 6-phosphate. D-Mannose 6-phosphate <=> D-Fructose 6-phosphate (R00772, EC 5.3.1.8). Catalysed by mannose-6-phosphate isomerase: DQ08_08460.
- UDP-glucose => UDP-glucuronate. UDP-glucose + H2O + 2 NAD+ <=> UDP-glucuronate + 2 NADH + 2 H+ (R00286, EC 1.1.1.22). Catalysed by UDPglucose 6-dehydrogenase: DQ08_04090, DQ08_09410.
- UDP-glucose <=> UDP-alpha-D-galactose (R00291, EC 5.1.3.2). Catalysed by UDP-glucose 4-epimerase: DQ08_01425.
- D-Glucose 1-phosphate => ADP-glucose. ATP + D-Glucose 1-phosphate <=> Diphosphate + ADP-glucose (R00948, EC 2.7.7.27). Catalysed by glucose-1-phosphate adenylyltransferase: glgC (DQ08_05880).
- alpha-D-Glucose 6-phosphate <=> D-Fructose 6-phosphate (R13199, EC 5.3.1.9). Catalysed by glucose-6-phosphate isomerase: pgi (DQ08_09430).
- D-Fructose => D-Fructose 6-phosphate. ATP + D-Fructose <=> ADP + D-Fructose 6-phosphate (R00760, EC 2.7.1.4). Catalysed by fructokinase: DQ08_08465.

Modules complete in this genome:
- UDP-Glc biosynthesis, Glc => UDP-Glc (M00549)
- UDP-Gal biosynthesis, Gal => UDP-Gal (M00554)
- dTDP-L-Rha biosynthesis, Glc-1P => dTDP-L-Rha (M00793)
- UDP-GlcNAc biosynthesis, prokaryotes, Fru-6P => UDP-GlcNAc (M00909)
- UDP-MurNAc biosynthesis, Fru-6P => UDP-MurNAc (M00995)
